Pathway: Proteasome - Rhodococcus sp. P1Y
KEGG pathway rhop03050
Organism: Rhodococcus sp. P1Y (Prokaryotes > Bacteria > Actinomycetota > Rhodococcus)
Genes are placed on KEGG's reference pathway by orthology. The organism may not use every step.
Class: Genetic Information Processing > Folding, sorting and degradation

Genes
* arc (D8W71_17045): proteasome ATPase [K13527]
* prcA (D8W71_17065): proteasome subunit alpha [K03432; EC 3.4.25.1]
* prcB (D8W71_17060): proteasome subunit beta [K03433; EC 3.4.25.1]
